# Cardiolipin Biosynthesis CL(22:5(4Z,7Z,10Z,13Z,16Z)/18:2(9Z,12Z)/22:6(4Z,7Z,10Z,13Z,16Z,19Z)/22:6(4Z,7Z,10Z,13Z,16Z,19Z)) (SMP0095424, PW096445)

Organism: Rattus norvegicus
Category: Metabolic

## Description
Cardiolipin (CL) is an important component of the inner mitochondrial membrane where it constitutes about 20% of the total lipid composition. It is essential for the optimal function of numerous enzymes that are involved in mitochondrial energy metabolism (Wikipedia). Cardiolipin biosynthesis occurs mainly in the mitochondria, but there also exists an alternative synthesis route for CDP-diacylglycerol that takes place in the endoplasmic reticulum. This second route may supplement this pathway. All membrane-localized enzymes are coloured dark green in the image. First, dihydroxyacetone phosphate (or glycerone phosphate) from glycolysis is used by the cytosolic enzyme glycerol-3-phosphate dehydrogenase [NAD(+)] to synthesize sn-glycerol 3-phosphate. Second, the mitochondrial outer membrane enzyme glycerol-3-phosphate acyltransferase esterifies an acyl-group to the sn-1 position of sn-glycerol 3-phosphate to form 1-acyl-sn-glycerol 3-phosphate (lysophosphatidic acid or LPA). Third, the enzyme 1-acyl-sn-glycerol-3-phosphate acyltransferase converts LPA into phosphatidic acid (PA or 1,2-diacyl-sn-glycerol 3-phosphate) by esterifying an acyl-group to the sn-2 position of the glycerol backbone. PA is then transferred to the inner mitochondrial membrane to continue cardiolipin synthesis. Fourth, magnesium-dependent phosphatidate cytidylyltransferase catalyzes the conversion of PA into CDP-diacylglycerol. Fifth, CDP-diacylglycerol--glycerol-3-phosphate 3-phosphatidyltransferase synthesizes phosphatidylglycerophosphate (PGP). Sixth, phosphatidylglycerophosphatase and protein-tyrosine phosphatase dephosphorylates PGP to form phosphatidylglycerol (PG). Last, cardiolipin synthase catalyzes the synthesis of cardiolipin by transferring a phosphatidyl group from a second CDP-diacylglycerol to PG. It requires a divalent metal cation cofactor.

## Proteins
Phosphatidate cytidylyltransferase (Cds2, G3V8W2); Phosphatidylglycerophosphatase and protein-tyrosine phosphatase 1 (Ptpmt1, G3V7B6); CDP-diacylglycerol--glycerol-3-phosphate 3-phosphatidyltransferase (Pgs1, D4A5W8); Cardiolipin synthase (CMP-forming) (Crls1, Q5U2V5); Glycerol-3-phosphate dehydrogenase [NAD(+)] (Gpd1l, D3ZAP9); Glycerol-3-phosphate acyltransferase 2, mitochondrial (Gpat2, D3ZI76); 1-acylglycerol-3-phosphate O-acyltransferase 1

## Metabolites
CDP-DG(22:5(4Z,7Z,10Z,13Z,16Z)/18:2(9Z,12Z)); CDP-DG(22:6(4Z,7Z,10Z,13Z,16Z,19Z)/22:6(4Z,7Z,10Z,13Z,16Z,19Z)); CL(22:5(4Z,7Z,10Z,13Z,16Z)/18:2(9Z,12Z)/22:6(4Z,7Z,10Z,13Z,16Z,19Z)/22:6(4Z,7Z,10Z,13Z,16Z,19Z)); Coenzyme A; Cytidine monophosphate; Cytidine triphosphate; Dihydroxyacetone phosphate; Glycerol 3-phosphate; Hydrogen Ion; LPA(22:5(4Z,7Z,10Z,13Z,16Z)/0:0); Linoleoyl-CoA; NAD; NADH; Osbondoyl-CoA; PA(22:5(4Z,7Z,10Z,13Z,16Z)/18:2(9Z,12Z)); PG(22:5(4Z,7Z,10Z,13Z,16Z)/18:2(9Z,12Z)); PGP(22:5(4Z,7Z,10Z,13Z,16Z)/18:2(9Z,12Z)); Phosphate; Pyrophosphate; Water

## Reactions
1. NADH + Dihydroxyacetone phosphate + Hydrogen Ion => NAD + Glycerol 3-phosphate; catalyst: Glycerol-3-phosphate dehydrogenase [NAD(+)], cytoplasmic (Gpd1l)
2. Osbondoyl-CoA + Glycerol 3-phosphate => Coenzyme A + LPA(22:5(4Z,7Z,10Z,13Z,16Z)/0:0); catalyst: Glycerol-3-phosphate acyltransferase 2, mitochondrial (Gpat2)
3. Linoleoyl-CoA + LPA(22:5(4Z,7Z,10Z,13Z,16Z)/0:0) => Coenzyme A + PA(22:5(4Z,7Z,10Z,13Z,16Z)/18:2(9Z,12Z)); catalyst: 1-acylglycerol-3-phosphate O-acyltransferase 1
4. Transport: PA(22:5(4Z,7Z,10Z,13Z,16Z)/18:2(9Z,12Z)) [Mitochondrial Outer Membrane] => PA(22:5(4Z,7Z,10Z,13Z,16Z)/18:2(9Z,12Z)) [Mitochondrial Inner Membrane]
5. PA(22:5(4Z,7Z,10Z,13Z,16Z)/18:2(9Z,12Z)) + Cytidine triphosphate => CDP-DG(22:5(4Z,7Z,10Z,13Z,16Z)/18:2(9Z,12Z)) + Pyrophosphate; catalyst: Phosphatidate cytidylyltransferase (Cds2); EC 2.7.7.41
6. CDP-DG(22:5(4Z,7Z,10Z,13Z,16Z)/18:2(9Z,12Z)) + Glycerol 3-phosphate => Cytidine monophosphate + PGP(22:5(4Z,7Z,10Z,13Z,16Z)/18:2(9Z,12Z)); catalyst: CDP-diacylglycerol--glycerol-3-phosphate 3-phosphatidyltransferase (Pgs1); EC 2.7.8.5
7. Water + PGP(22:5(4Z,7Z,10Z,13Z,16Z)/18:2(9Z,12Z)) => PG(22:5(4Z,7Z,10Z,13Z,16Z)/18:2(9Z,12Z)) + Phosphate; catalyst: Phosphatidylglycerophosphatase and protein-tyrosine phosphatase 1 (Ptpmt1)
8. PG(22:5(4Z,7Z,10Z,13Z,16Z)/18:2(9Z,12Z)) + CDP-DG(22:6(4Z,7Z,10Z,13Z,16Z,19Z)/22:6(4Z,7Z,10Z,13Z,16Z,19Z)) => Cytidine monophosphate + CL(22:5(4Z,7Z,10Z,13Z,16Z)/18:2(9Z,12Z)/22:6(4Z,7Z,10Z,13Z,16Z,19Z)/22:6(4Z,7Z,10Z,13Z,16Z,19Z)); catalyst: Cardiolipin synthase (CMP-forming) (Crls1)

## Linked pathways
Glycolysis via Dihydroxyacetone phosphate